Valine, leucine and isoleucine degradation in an organism or community that the file does not name
Subsystem of SRR9206185.asm1 (Gibbons-Lab/2021_microbiome_course_data), a genome-scale metabolic model of an organism or community that the file does not name. It holds 9 reactions and 8 genes.
The model file names no subsystems; reactions are grouped by the subsystem or pathway that their identifiers have in BiGG, VMH, KEGG or MetaCyc, so a group may be only a fragment of its pathway.

- 3-Methylbut-2-enoyl-CoA + ATP + Bicarbonate → 3-Methylglutaconyl-CoA + ADP + H+ + Phosphate in the cytosol. Methylcrotonoyl-CoA carboxylase (EC 6.4.1.4), encoded by k141_90_25 or (k141_90_23 and k141_90_25).
- 3-Methylglutaconyl-CoA + H2O ⇌ Hydroxymethylglutaryl CoA in the cytosol. Methylglutaconyl-CoA hydratase (EC 4.2.1.18), no gene assigned.
- 4-Methyl-2-oxopentanoate + CoA + NAD+ ⇌ CO2 + Isovaleryl-CoA + NADH in the cytosol. 2-oxoisovalerate dehydrogenase (acylating; 4-methyl-2-oxopentaoate) (EC 1.2.1.25), encoded by (k141_140_31 and k141_33_29) or (k141_33_29 and k141_33_30) or (k141_33_29 and k141_99_72) or (k141_140_31 and k141_33_29 and k141_33_30) or (k141_33_29 and k141_33_30 and k141_99_72).
- 3-Methyl-2-oxobutanoate + CoA + NAD+ → CO2 + Isobutyryl-CoA + NADH in the cytosol. 2-oxoisovalerate dehydrogenase (acylating; 3-methyl-2-oxobutanoate) (EC 1.2.1.25), encoded by (k141_140_31 and k141_33_29) or (k141_33_29 and k141_33_30) or (k141_33_29 and k141_99_72) or (k141_140_31 and k141_33_29 and k141_33_30) or (k141_33_29 and k141_33_30 and k141_99_72).
- (S)-3-Methyl-2-oxopentanoate + CoA + NAD+ → 2-Methylbutanoyl-CoA + CO2 + NADH in the cytosol. 2-oxoisovalerate dehydrogenase (acylating; 3-methyl-2-oxopentanoate) (EC 1.2.1.25), encoded by (k141_140_31 and k141_33_29) or (k141_33_29 and k141_33_30) or (k141_33_29 and k141_99_72) or (k141_140_31 and k141_33_29 and k141_33_30) or (k141_33_29 and k141_33_30 and k141_99_72).
- 2-Methylbutanoyl-CoA + FAD → Trans-2-Methylbut-2-enoyl-CoA + FADH2 in the cytosol. 2-oxoisovalerate dehydrogenase (acylating; 3-methyl-2-oxopentanoate) (EC 1.3.99.3), no gene assigned.
- Trans-2-Methylbut-2-enoyl-CoA + H2O → (S)-3-Hydroxy-2-methylbutyryl-CoA in the cytosol. 2 Methylprop 2 enoyl CoA  2 Methylbut 2 enoyl CoA (EC 4.2.1.17), encoded by k141_141_22.
- (S)-3-Hydroxy-2-methylbutyryl-CoA + NAD+ ⇌ 2-Methyl-3-acetoacetyl-CoA + H+ + NADH in the cytosol. 3 hydroxyacyl CoA dehydrogenase  2 Methylacetoacetyl CoA (EC 1.1.1.178, 1.1.1.35), encoded by k141_128_277.
- 2-Methyl-3-acetoacetyl-CoA + CoA → Acetyl-CoA + Propanoyl-CoA in the cytosol. 2-Methylacetyl-CoA thiolase (EC 2.3.1.16, 2.3.1.9), no gene assigned.